SRR9205716.asm1 (Gibbons-Lab/2021_microbiome_course_data): Transport, Inner Membrane (part 2 of 2)
Organism: an organism or community that the file does not name
226 reactions and 83 genes.
The model file names no subsystems; reactions are grouped by the subsystem or pathway that their identifiers have in BiGG, VMH, KEGG or MetaCyc, so a group may be only a fragment of its pathway.

120. Nitrogen exchange, diffusion (periplasm)
   Nitrogen [periplasm] <=> Nitrogen [cytosol]
   MetaNetX MNXR101799

121. Ammonia transport out via proton antiport
   H+ [periplasm] + Ammonium [cytosol] => H+ [cytosol] + Ammonium [periplasm]
   Genes: k141_94_89

122. Nitrate transport via ABC system (periplasm), EC 3.6.3.26
   ATP [cytosol] + H2O [cytosol] + Nitrate [periplasm] => ADP [cytosol] + H+ [cytosol] + Nitrate [cytosol] + Phosphate [cytosol]
   Genes: k141_126_22 or k141_22_59 or k141_60_18
   Rhea 13181, 13182; MetaNetX MNXR101991

123. Nitrate transport in via proton symport (periplasm)
   H+ [periplasm] + Nitrate [periplasm] => H+ [cytosol] + Nitrate [cytosol]
   Genes: k141_97_50
   MetaNetX MNXR101993

124. Phosphatidate transport via ABC system (n-C12:0, periplasm)
   ATP [cytosol] + H2O [cytosol] + 1,2-didodecanoyl-sn-glycerol 3-phosphate [cytosol] => ADP [cytosol] + H+ [cytosol] + 1,2-didodecanoyl-sn-glycerol 3-phosphate [periplasm] + Phosphate [cytosol]
   Genes: k141_99_405
   MetaNetX MNXR102304

125. Phosphatidate transport via ABC system (n-C14:0, periplasm)
   ATP [cytosol] + H2O [cytosol] + 1,2-ditetradecanoyl-sn-glycerol 3-phosphate [cytosol] => ADP [cytosol] + H+ [cytosol] + 1,2-ditetradecanoyl-sn-glycerol 3-phosphate [periplasm] + Phosphate [cytosol]
   Genes: k141_99_405
   MetaNetX MNXR102305

126. Phosphatidate transport via ABC system (n-C14:1, periplasm)
   ATP [cytosol] + H2O [cytosol] + 1,2-ditetradec-7-enoyl-sn-glycerol 3-phosphate [cytosol] => ADP [cytosol] + H+ [cytosol] + 1,2-ditetradec-7-enoyl-sn-glycerol 3-phosphate [periplasm] + Phosphate [cytosol]
   Genes: k141_99_405
   MetaNetX MNXR102306

127. Phosphatidate transport via ABC system (n-C16:0, periplasm)
   ATP [cytosol] + H2O [cytosol] + 1,2-dihexadecanoyl-sn-glycerol 3-phosphate [cytosol] => ADP [cytosol] + H+ [cytosol] + 1,2-dihexadecanoyl-sn-glycerol 3-phosphate [periplasm] + Phosphate [cytosol]
   Genes: k141_99_405
   MetaNetX MNXR102307

128. Phosphatidate transport via ABC system (n-C16:1, periplasm)
   ATP [cytosol] + H2O [cytosol] + 1,2-dihexadec-9-enoyl-sn-glycerol 3-phosphate [cytosol] => ADP [cytosol] + H+ [cytosol] + 1,2-dihexadec-9-enoyl-sn-glycerol 3-phosphate [periplasm] + Phosphate [cytosol]
   Genes: k141_99_405
   MetaNetX MNXR102308

129. Phosphatidate transport via ABC system (n-C18:0, periplasm)
   ATP [cytosol] + H2O [cytosol] + 1,2-dioctadecanoyl-sn-glycerol 3-phosphate [cytosol] => ADP [cytosol] + H+ [cytosol] + 1,2-dioctadecanoyl-sn-glycerol 3-phosphate [periplasm] + Phosphate [cytosol]
   Genes: k141_99_405
   MetaNetX MNXR102309

130. Phosphatidate transport via ABC system (n-C18:1, periplasm)
   ATP [cytosol] + H2O [cytosol] + 1,2-dioctadec-11-enoyl-sn-glycerol 3-phosphate [cytosol] => ADP [cytosol] + H+ [cytosol] + 1,2-dioctadec-11-enoyl-sn-glycerol 3-phosphate [periplasm] + Phosphate [cytosol]
   Genes: k141_99_405
   MetaNetX MNXR102310

131. Phosphatidylethanolamine transport via ABC system (n-C12:0, periplasm)
   ATP [cytosol] + H2O [cytosol] + Phosphatidylethanolamine (didodecanoyl, n-C12:0) [cytosol] => ADP [cytosol] + H+ [cytosol] + Phosphatidylethanolamine (didodecanoyl, n-C12:0) [periplasm] + Phosphate [cytosol]
   Genes: k141_99_405
   MetaNetX MNXR102441

132. Phosphatidylethanolamine transport via ABC system (n-C14:0, periplasm)
   ATP [cytosol] + H2O [cytosol] + Phosphatidylethanolamine (ditetradecanoyl, n-C14:0) [cytosol] => ADP [cytosol] + H+ [cytosol] + Phosphatidylethanolamine (ditetradecanoyl, n-C14:0) [periplasm] + Phosphate [cytosol]
   Genes: k141_99_405
   MetaNetX MNXR102442

133. Phosphatidylethanolamine transport via ABC system (n-C14:1, periplasm)
   ATP [cytosol] + H2O [cytosol] + Phosphatidylethanolamine (ditetradec-7-enoyl, n-C14:1) [cytosol] => ADP [cytosol] + H+ [cytosol] + Phosphatidylethanolamine (ditetradec-7-enoyl, n-C14:1) [periplasm] + Phosphate [cytosol]
   Genes: k141_99_405
   MetaNetX MNXR102443

134. Phosphatidylethanolamine transport via ABC system (n-C16:1, periplasm)
   ATP [cytosol] + H2O [cytosol] + Phosphatidylethanolamine (dihexadec-9enoyl, n-C16:1) [cytosol] => ADP [cytosol] + H+ [cytosol] + Phosphatidylethanolamine (dihexadec-9enoyl, n-C16:1) [periplasm] + Phosphate [cytosol]
   Genes: k141_99_405
   MetaNetX MNXR102445

135. Phosphatidylethanolamine transport via ABC system (n-C18:0, periplasm)
   ATP [cytosol] + H2O [cytosol] + Phosphatidylethanolamine (dioctadecanoyl, n-C18:0) [cytosol] => ADP [cytosol] + H+ [cytosol] + Phosphatidylethanolamine (dioctadecanoyl, n-C18:0) [periplasm] + Phosphate [cytosol]
   Genes: k141_99_405
   MetaNetX MNXR102450

136. Phosphatidylethanolamine transport via ABC system (n-C18:1, periplasm)
   ATP [cytosol] + H2O [cytosol] + Phosphatidylethanolamine (dioctadec-11-enoyl, n-C18:1) [cytosol] => ADP [cytosol] + H+ [cytosol] + Phosphatidylethanolamine (dioctadec-11-enoyl, n-C18:1) [periplasm] + Phosphate [cytosol]
   Genes: k141_99_405
   MetaNetX MNXR102459

137. Phosphatidylglycerol transport via ABC system (n-C12:0, periplasm)
   ATP [cytosol] + H2O [cytosol] + Phosphatidylglycerol (didodecanoyl, n-C12:0) [cytosol] => ADP [cytosol] + H+ [cytosol] + Phosphatidylglycerol (didodecanoyl, n-C12:0) [periplasm] + Phosphate [cytosol]
   Genes: k141_99_405
   MetaNetX MNXR102516

138. Phosphatidylglycerol transport via ABC system (n-C14:0, periplasm)
   ATP [cytosol] + H2O [cytosol] + Phosphatidylglycerol (ditetradecanoyl, n-C14:0) [cytosol] => ADP [cytosol] + H+ [cytosol] + Phosphatidylglycerol (ditetradecanoyl, n-C14:0) [periplasm] + Phosphate [cytosol]
   Genes: k141_99_405
   MetaNetX MNXR102517

139. Phosphatidylglycerol transport via ABC system (n-C14:1, periplasm)
   ATP [cytosol] + H2O [cytosol] + Phosphatidylglycerol (ditetradec-7-enoyl, n-C14:1) [cytosol] => ADP [cytosol] + H+ [cytosol] + Phosphatidylglycerol (ditetradec-7-enoyl, n-C14:1) [periplasm] + Phosphate [cytosol]
   Genes: k141_99_405
   MetaNetX MNXR102518

140. Phosphatidylglycerol transport via ABC system (n-C16:0, periplasm)
   ATP [cytosol] + H2O [cytosol] + Phosphatidylglycerol (dihexadecanoyl, n-C16:0) [cytosol] => ADP [cytosol] + H+ [cytosol] + Phosphatidylglycerol (dihexadecanoyl, n-C16:0) [periplasm] + Phosphate [cytosol]
   Genes: k141_99_405
   MetaNetX MNXR102519

141. Phosphatidylglycerol transport via ABC system (n-C16:1, periplasm)
   ATP [cytosol] + H2O [cytosol] + Phosphatidylglycerol (dihexadec-9-enoyl, n-C16:1) [cytosol] => ADP [cytosol] + H+ [cytosol] + Phosphatidylglycerol (dihexadec-9-enoyl, n-C16:1) [periplasm] + Phosphate [cytosol]
   Genes: k141_99_405
   MetaNetX MNXR102520

142. Phosphatidylglycerol transport via ABC system (n-C18:0, periplasm)
   ATP [cytosol] + H2O [cytosol] + Phosphatidylglycerol (dioctadecanoyl, n-C18:0) [cytosol] => ADP [cytosol] + H+ [cytosol] + Phosphatidylglycerol (dioctadecanoyl, n-C18:0) [periplasm] + Phosphate [cytosol]
   Genes: k141_99_405
   MetaNetX MNXR102521

143. Phosphatidylglycerol transport via ABC system (n-C18:1, periplasm)
   ATP [cytosol] + H2O [cytosol] + Phosphatidylglycerol (dioctadec-11-enoyl, n-C18:1) [cytosol] => ADP [cytosol] + H+ [cytosol] + Phosphatidylglycerol (dioctadec-11-enoyl, n-C18:1) [periplasm] + Phosphate [cytosol]
   Genes: k141_99_405
   MetaNetX MNXR102524

144. Phosphatidylglycerophosphate transport via ABC system (n-C12:0, periplasm)
   ATP [cytosol] + H2O [cytosol] + Phosphatidylglycerophosphate (didodecanoyl, n-C12:0) [cytosol] => ADP [cytosol] + H+ [cytosol] + Phosphatidylglycerophosphate (didodecanoyl, n-C12:0) [periplasm] + Phosphate [cytosol]
   Genes: k141_99_405
   MetaNetX MNXR102550

145. Phosphatidylglycerophosphate transport via ABC system (n-C14:0, periplasm)
   ATP [cytosol] + H2O [cytosol] + Phosphatidylglycerophosphate (ditetradecanoyl, n-C14:0) [cytosol] => ADP [cytosol] + H+ [cytosol] + Phosphatidylglycerophosphate (ditetradecanoyl, n-C14:0) [periplasm] + Phosphate [cytosol]
   Genes: k141_99_405
   MetaNetX MNXR102551

146. Phosphatidylglycerophosphate transport via ABC system (n-C14:1, periplasm)
   ATP [cytosol] + H2O [cytosol] + Phosphatidylglycerophosphate (ditetradec-7-enoyl, n-C14:1) [cytosol] => ADP [cytosol] + H+ [cytosol] + Phosphatidylglycerophosphate (ditetradec-7-enoyl, n-C14:1) [periplasm] + Phosphate [cytosol]
   Genes: k141_99_405
   MetaNetX MNXR102552

147. Phosphatidylglycerophosphate transport via ABC system (n-C16:0, periplasm)
   ATP [cytosol] + H2O [cytosol] + Phosphatidylglycerophosphate (dihexadecanoyl, n-C16:0) [cytosol] => ADP [cytosol] + H+ [cytosol] + Phosphatidylglycerophosphate (dihexadecanoyl, n-C16:0) [periplasm] + Phosphate [cytosol]
   Genes: k141_99_405
   MetaNetX MNXR102553

148. Phosphatidylglycerophosphate transport via ABC system (n-C16:1, periplasm)
   ATP [cytosol] + H2O [cytosol] + Phosphatidylglycerophosphate (dihexadec-9-enoyl, n-C16:1) [cytosol] => ADP [cytosol] + H+ [cytosol] + Phosphatidylglycerophosphate (dihexadec-9-enoyl, n-C16:1) [periplasm] + Phosphate [cytosol]
   Genes: k141_99_405
   MetaNetX MNXR102554

149. Phosphatidylglycerophosphate transport via ABC system (n-C18:0, periplasm)
   ATP [cytosol] + H2O [cytosol] + Phosphatidylglycerophosphate (dioctadecanoyl, n-C18:0) [cytosol] => ADP [cytosol] + H+ [cytosol] + Phosphatidylglycerophosphate (dioctadecanoyl, n-C18:0) [periplasm] + Phosphate [cytosol]
   Genes: k141_99_405
   MetaNetX MNXR102555

150. Phosphatidylglycerophosphate transport via ABC system (n-C18:1, periplasm)
   ATP [cytosol] + H2O [cytosol] + Phosphatidylglycerophosphate (dioctadec-11-enoyl, n-C18:1) [cytosol] => ADP [cytosol] + H+ [cytosol] + Phosphatidylglycerophosphate (dioctadec-11-enoyl, n-C18:1) [periplasm] + Phosphate [cytosol]
   Genes: k141_99_405
   MetaNetX MNXR102558

151. Phosphate transport in via three Na+ symporter (periplasm)
   3 Sodium [periplasm] + Phosphate [periplasm] => 3 Sodium [cytosol] + Phosphate [cytosol]
   Genes: k141_13_405
   MetaNetX MNXR102874

152. Inorganic diphosphatase (one proton translocation) (periplasm), EC 3.6.1.1
   H2O [cytosol] + Diphosphate [cytosol] => H+ [periplasm] + 2 Phosphate [cytosol]
   Genes: k141_99_375
   Rhea 24576, 24577; KEGG R00004; MetaNetX MNXR100808

153. L-Prolinylglycine (Pro-Gly) transport via ABC system (periplasm)
   ATP [cytosol] + H2O [cytosol] + L-Prolinylglycine [periplasm] => ADP [cytosol] + H+ [cytosol] + Phosphate [cytosol] + L-Prolinylglycine [cytosol]
   Genes: k141_126_22
   MetaNetX MNXR103190

154. L-proline transport via ABC system (periplasm)
   ATP [cytosol] + H2O [cytosol] + L-Proline [periplasm] => ADP [cytosol] + H+ [cytosol] + Phosphate [cytosol] + L-Proline [cytosol]
   Genes: k141_13_431 or k141_23_12 or k141_57_13 or (k141_57_13 and k141_57_14)
   Rhea 29815, 29816; MetaNetX MNXR103210

155. Putrescine transport via ABC system (periplasm), EC 3.6.3.31
   ATP [cytosol] + H2O [cytosol] + Putrescine [periplasm] => ADP [cytosol] + H+ [cytosol] + Phosphate [cytosol] + Putrescine [cytosol]
   Genes: k141_79_11 or k141_79_13 or (k141_22_59 and k141_79_13) or (k141_79_11 and k141_79_12) or (k141_79_11 and k141_79_13) or (k141_22_59 and k141_79_12 and k141_79_13) or (k141_79_11 and k141_79_12 and k141_79_13) or (k141_79_12 and k141_79_13 and k141_99_381)
   Rhea 29995, 29996; MetaNetX MNXR103338

156. P methyltoluene passive diffusion
   P-methyltoluene [periplasm] => P-methyltoluene [cytosol]
   MetaNetX MNXR103388

157. R 3 Hydroxy acid transport diffusion C50   periplasm
   3 Hydroxypentanoic acid [periplasm] <=> 3 Hydroxypentanoic acid [cytosol]

158. R 3 Hydroxy acid transport diffusion C70   periplasm
   3 hydroxyheptanoic acid [periplasm] <=> 3 hydroxyheptanoic acid [cytosol]

159. R 3 Hydroxyphenyl acid transport diffusion C100   periplasm
   3 Hydroxy 10 phenyldecanoic acid [periplasm] <=> 3 Hydroxy 10 phenyldecanoic acid [cytosol]

160. R 3 Hydroxyphenyl acid transport diffusion C50   periplasm
   3 Hydroxy 5 phenylpentanoic acic [periplasm] <=> 3 Hydroxy 5 phenylpentanoic acic [cytosol]

161. R 3 Hydroxyphenyl acid transport diffusion C60   periplasm
   3 Hydroxy 6 phenylhexanoic acid [periplasm] <=> 3 Hydroxy 6 phenylhexanoic acid [cytosol]

162. R 3 Hydroxyphenyl acid transport diffusion C70   periplasm
   3 Hydroxy 7 phenylheptanoic acid [periplasm] <=> 3 Hydroxy 7 phenylheptanoic acid [cytosol]

163. R 3 Hydroxyphenyl acid transport diffusion C80   periplasm
   3 Hydroxy 8 phenyloctanoic acid [periplasm] <=> 3 Hydroxy 8 phenyloctanoic acid [cytosol]

164. R 3 Hydroxyphenyl acid transport diffusion C90   periplasm
   3 Hydroxy 9 phenylnonanoic acid [periplasm] <=> 3 Hydroxy 9 phenylnonanoic acid [cytosol]

165. D-ribose transport via ABC system (periplasm), EC 3.6.3.17
   ATP [cytosol] + H2O [cytosol] + D-Ribose [periplasm] => ADP [cytosol] + H+ [cytosol] + Phosphate [cytosol] + D-Ribose [cytosol]
   Genes: k141_37_93 or k141_79_158
   Rhea 29903, 29904; MetaNetX MNXR104034

166. L-rhamnose transport via proton symport (periplasm)
   H+ [periplasm] + L-Rhamnose [periplasm] => H+ [cytosol] + L-Rhamnose [cytosol]
   Genes: k141_99_33
   Rhea 29947, 29948; MetaNetX MNXR104041

167. Salmochelin S4 transport via ABC system periplasm
   ATP [cytosol] + H2O [cytosol] + Salmochelin-S4 [cytosol] => ADP [cytosol] + H+ [cytosol] + Phosphate [cytosol] + Salmochelin-S4 [periplasm]
   Genes: k141_99_405
   MetaNetX MNXR104260

168. Sulfite transport via ABC system (periplasm)
   ATP [cytosol] + H2O [cytosol] + Sulfite [periplasm] => ADP [cytosol] + H+ [cytosol] + Phosphate [cytosol] + Sulfite [cytosol]
   Genes: k141_22_59 or k141_74_8
   MetaNetX MNXR104458

169. Sulfate transport via sodium symport
   Sodium [periplasm] + Sulfate [periplasm] => Sodium [cytosol] + Sulfate [cytosol]
   Genes: k141_79_93

170. Sucrose transport via PEP:Pyr  (periplasm)
   Phosphoenolpyruvate [cytosol] + Sucrose [periplasm] => Pyruvate [cytosol] + Sucrose 6-phosphate [cytosol]
   Genes: k141_79_255
   MetaNetX MNXR104643

171. D-tartrate transport via proton symport (3 H) (periplasm)
   3 H+ [periplasm] + D-tartrate [periplasm] => 3 H+ [cytosol] + D-tartrate [cytosol]
   Genes: k141_13_2
   MetaNetX MNXR104725

172. Thymidine transport in via proton symport (periplasm)
   H+ [periplasm] + Thymidine [periplasm] => H+ [cytosol] + Thymidine [cytosol]
   Genes: k141_105_62
   Rhea 29955, 29956; MetaNetX MNXR104818

173. L-threonine transport via ABC system (periplasm)
   ATP [cytosol] + H2O [cytosol] + L-Threonine [periplasm] => ADP [cytosol] + H+ [cytosol] + Phosphate [cytosol] + L-Threonine [cytosol]
   Genes: k141_74_6 or (k141_74_6 and k141_79_158)
   MetaNetX MNXR104849

174. Trinitrotoluene transport via diffusion  periplasm to cytosol  irreversible
   2 4 6 Trinitrotoluene [periplasm] => 2 4 6 Trinitrotoluene [cytosol]

175. Toluene transport via diffusion
   Toluene [periplasm] => Toluene [cytosol]
   MetaNetX MNXR104917

176. Trehalose transport via PEP:Pyr PTS (periplasm), EC 2.7.1.69
   Phosphoenolpyruvate [cytosol] + Trehalose [periplasm] => Pyruvate [cytosol] + Alpha,alpha'-Trehalose 6-phosphate [cytosol]
   Genes: k141_79_255
   MetaNetX MNXR104931

177. Tetracycline transport
   H+ [periplasm] + Tetracycline [periplasm] => H+ [cytosol] + Tetracycline [cytosol]

178. Uracil transport in via proton symport (periplasm)
   H+ [periplasm] + Uracil [periplasm] => H+ [cytosol] + Uracil [cytosol]
   Genes: k141_31_40 or k141_94_88
   Rhea 29239, 29240; MetaNetX MNXR105148

179. Urea transport via facilitate diffusion (periplasm)
   Urea [periplasm] <=> Urea [cytosol]
   Genes: k141_77_58
   Rhea 32799, 32800; MetaNetX MNXR105156

180. Uridine transport in via proton symport (periplasm)
   H+ [periplasm] + Uridine [periplasm] => H+ [cytosol] + Uridine [cytosol]
   Genes: k141_105_62
   Rhea 29951, 29952; MetaNetX MNXR105166

181. L-valine transport via ABC system (periplasm)
   ATP [cytosol] + H2O [cytosol] + L-Valine [periplasm] => ADP [cytosol] + H+ [cytosol] + Phosphate [cytosol] + L-Valine [cytosol]
   Genes: k141_129_83 or k141_13_431 or k141_74_6 or (k141_23_12 and k141_74_6) or (k141_74_6 and k141_79_158)
   Rhea 29803, 29804; MetaNetX MNXR105187

182. Xanthine transport in via proton symport (periplasm)
   H+ [periplasm] + Xanthine [periplasm] => H+ [cytosol] + Xanthine [cytosol]
   Genes: k141_31_40 or k141_94_88
   Rhea 29663, 29664; MetaNetX MNXR105227

183. Xanthosine transport via proton symport (periplasm)
   H+ [periplasm] + Xanthosine [periplasm] => H+ [cytosol] + Xanthosine [cytosol]
   Genes: k141_105_62
   Rhea 28939, 28940; MetaNetX MNXR105246

184. D-xylose transport in via proton symport (periplasm)
   H+ [periplasm] + D-Xylose [periplasm] => H+ [cytosol] + D-Xylose [cytosol]
   Genes: k141_126_145 or k141_13_248 or k141_88_111
   Rhea 28959, 28960; MetaNetX MNXR105271

185. 4-hydroxybenzoate transport out via antiporter
   4-Hydroxybenzoate [cytosol] + H+ [periplasm] => 4-Hydroxybenzoate [periplasm] + H+ [cytosol]
   Genes: k141_13_42

186. UHBZ1t LPAREN pp RPAREN
   4-Hydroxybenzoate [periplasm] + H+ [periplasm] => 4-Hydroxybenzoate [cytosol] + H+ [cytosol]
   MetaNetX MNXR105109

187. Autoinducer-2 ABC transporter
   ATP [cytosol] + H2O [cytosol] + (2R,4S)-2-methyl-2,3,3,4-tetrahydroxytetrahydrofuran [periplasm] => ADP [cytosol] + H+ [cytosol] + (2R,4S)-2-methyl-2,3,3,4-tetrahydroxytetrahydrofuran [cytosol] + Phosphate [cytosol]
   Genes: k141_79_158

188. Quorum signal AI-2 exporter
   (2R,4S)-2-methyl-2,3,3,4-tetrahydroxytetrahydrofuran [cytosol] => (2R,4S)-2-methyl-2,3,3,4-tetrahydroxytetrahydrofuran [periplasm]

189. L-arabinose transport via proton symport (periplasm)
   L-Arabinose [periplasm] + H+ [periplasm] => L-Arabinose [cytosol] + H+ [cytosol]
   Genes: k141_88_111
   MetaNetX MNXR95936

190. L-arabinose transport via proton antiport (periplasm)
   L-Arabinose [cytosol] + H+ [periplasm] => L-Arabinose [periplasm] + H+ [cytosol]
   Genes: k141_35_168
   MetaNetX MNXR95937

191. Arsenate reversible transport via symport (periplasm)
   Arsenate [periplasm] + H+ [periplasm] => Arsenate [cytosol] + H+ [cytosol]
   Genes: k141_63_47
   MetaNetX MNXR96074

192. Arsenate transporter via sodium antiport (periplasm)
   Arsenate [cytosol] + Sodium [periplasm] => Arsenate [periplasm] + Sodium [cytosol]
   MetaNetX MNXR96075

193. Lysine/Cadaverine antiporter (periplasm)
   1,5-Diaminopentane [cytosol] + H+ [periplasm] + L-Lysine [periplasm] => 1,5-Diaminopentane [periplasm] + H+ [cytosol] + L-Lysine [cytosol]
   MetaNetX MNXR96445

194. L-lysine transport out via proton antiport (cytoplasm to periplasm)
   H+ [periplasm] + L-Lysine [cytosol] => H+ [cytosol] + L-Lysine [periplasm]
   Genes: k141_94_42
   MetaNetX MNXR101267

195. Cadmium (Cd+2) transport out via proton antiport (periplasm)
   Cadmium [cytosol] + H+ [periplasm] + Potassium [periplasm] => Cadmium [periplasm] + H+ [cytosol] + Potassium [cytosol]
   Genes: k141_97_155 or (k141_37_95 and k141_94_94)
   MetaNetX MNXR96498

196. Ammonium transport out via K+ antiport (periplasm)
   Potassium [cytosol] + Ammonium [periplasm] => Potassium [periplasm] + Ammonium [cytosol]
   Genes: k141_79_100
   MetaNetX MNXR101952

197. Cobalt transport out via proton antiporter (periplasm)
   Co2+ [cytosol] + H+ [periplasm] + Potassium [periplasm] => Co2+ [periplasm] + H+ [cytosol] + Potassium [cytosol]
   Genes: k141_97_155 or (k141_37_95 and k141_94_94)
   MetaNetX MNXR96822

198. Iron(II) transport out via antiport (periplasm)
   Fe2+ [cytosol] + H+ [periplasm] + Potassium [periplasm] => Fe2+ [periplasm] + H+ [cytosol] + Potassium [cytosol]
   Genes: k141_97_155 or (k141_37_95 and k141_94_94)
   MetaNetX MNXR99507

199. Iron (II) transport via ABC system (GTP) (periplasm)
   Fe2+ [periplasm] + GTP [cytosol] + H2O [cytosol] => Fe2+ [cytosol] + GDP [cytosol] + H+ [cytosol] + Phosphate [cytosol]
   Genes: k141_129_150
   MetaNetX MNXR99502

200. H+/K+ gastric/non-gastric P-ATPase and ABC ATPase (periplasm), EC 3.6.3.10, 3.6.3.12
   ATP [cytosol] + H2O [cytosol] + Potassium [periplasm] => ADP [cytosol] + H+ [periplasm] + Potassium [cytosol] + Phosphate [cytosol]
   Genes: k141_72_15 and k141_72_16 and k141_72_17
   Rhea 16777, 16778; MetaNetX MNXR100657

201. Nickel transport out via antiport (periplasm)
   H+ [periplasm] + Potassium [periplasm] + Nickel [cytosol] => H+ [cytosol] + Potassium [cytosol] + Nickel [periplasm]
   Genes: k141_97_155 or (k141_37_95 and k141_94_94)
   MetaNetX MNXR101957

202. Zinc transport out via antiport (periplasm)
   H+ [periplasm] + Potassium [periplasm] + Zinc [cytosol] => H+ [cytosol] + Potassium [cytosol] + Zinc [periplasm]
   Genes: k141_97_155 or (k141_37_95 and k141_94_94)
   MetaNetX MNXR105279

203. D-carnitine transport via ABC system (periplasm)
   ATP [cytosol] + D-Carnitine [periplasm] + H2O [cytosol] => ADP [cytosol] + D-Carnitine [cytosol] + H+ [cytosol] + Phosphate [cytosol]
   Genes: k141_57_13 and k141_57_14
   MetaNetX MNXR96902

204. L-carnitine/D-carnitine antiporter (periplasm)
   D-Carnitine [cytosol] + L-Carnitine [periplasm] => D-Carnitine [periplasm] + L-Carnitine [cytosol]
   MetaNetX MNXR96909

205. Chromate transport via ABC system (periplasm)
   ATP [cytosol] + Chromate [periplasm] + H2O [cytosol] => ADP [cytosol] + Chromate [cytosol] + H+ [cytosol] + Phosphate [cytosol]
   Genes: k141_22_59 or k141_74_8
   MetaNetX MNXR96912

206. Chromate transport out via proton antiport (cytoplasm to periplasm)
   Chromate [cytosol] + H+ [periplasm] => Chromate [periplasm] + H+ [cytosol]
   Genes: k141_129_10 and k141_13_52
   MetaNetX MNXR96913

207. L-cysteine export via ABC system (cytoplasm to periplasm), EC 3.6.3.21
   ATP [cytosol] + L-Cysteine [cytosol] + H2O [cytosol] => ADP [cytosol] + L-Cysteine [periplasm] + H+ [cytosol] + Phosphate [cytosol]
   Genes: k141_101_19 or k141_79_61
   Rhea 29783, 29784; MetaNetX MNXR97026

208. L-cysteine uptake via ABC system (periplasm), EC 3.6.3.21
   ATP [cytosol] + L-Cysteine [periplasm] + H2O [cytosol] => ADP [cytosol] + L-Cysteine [cytosol] + H+ [cytosol] + Phosphate [cytosol]
   Genes: k141_99_381
   Rhea 29783, 29784; MetaNetX MNXR97025

209. D-arabinose transport via proton symport (periplasm)
   D Arabinose [periplasm] + H+ [periplasm] => D Arabinose [cytosol] + H+ [cytosol]
   Genes: k141_88_111
   MetaNetX MNXR97148

210. D-arabinose transport via proton antiport (periplasm)
   D Arabinose [cytosol] + H+ [periplasm] => D Arabinose [periplasm] + H+ [cytosol]
   Genes: k141_35_168
   MetaNetX MNXR97149

211. Glycine betaine transport via ABC system (periplasm)
   ATP [cytosol] + Glycine betaine [periplasm] + H2O [cytosol] => ADP [cytosol] + Glycine betaine [cytosol] + H+ [cytosol] + Phosphate [cytosol]
   Genes: k141_57_13 or (k141_57_13 and k141_57_14) or (k141_57_13 and k141_57_14 and k141_57_15)
   Rhea 32783, 32784; MetaNetX MNXR100314

212. Glycine betaine transport via proton antiport (periplasm)
   Glycine betaine [cytosol] + H+ [periplasm] => Glycine betaine [periplasm] + H+ [cytosol]

213. Glycine transport in via sodium symport (periplasm)
   Glycine [periplasm] + Sodium [periplasm] => Glycine [cytosol] + Sodium [cytosol]
   Genes: k141_31_43
   MetaNetX MNXR100351

214. Glycine transport via facillitated diffusion
   Glycine [cytosol] <=> Glycine [periplasm]
   Genes: k141_77_58

215. Guanosine transport in via proton symport (periplasm)
   Guanosine [periplasm] + H+ [periplasm] => Guanosine [cytosol] + H+ [cytosol]
   Genes: k141_105_62
   MetaNetX MNXR100434

216. Guanosine transport out via proton antiport (periplasm)
   Guanosine [cytosol] + H+ [periplasm] => Guanosine [periplasm] + H+ [cytosol]
   Genes: k141_86_89

217. Inosine transport in via proton symport (periplasm)
   H+ [periplasm] + Inosine [periplasm] => H+ [cytosol] + Inosine [cytosol]
   Genes: k141_105_62
   Rhea 29963, 29964; MetaNetX MNXR100850

218. Inosine transport out via proton antiport (perisplasm)
   H+ [periplasm] + Inosine [cytosol] => H+ [cytosol] + Inosine [periplasm]
   Genes: k141_86_89

219. Melibiose transport in via symport (periplasm)
   H+ [periplasm] + Melibiose [periplasm] => H+ [cytosol] + Melibiose [cytosol]
   Genes: k141_13_248
   MetaNetX MNXR138587

220. Melibiose transport in via antiport (periplasm)
   H+ [periplasm] + Melibiose [cytosol] => H+ [cytosol] + Melibiose [periplasm]
   Genes: k141_35_168
   MetaNetX MNXR138588

221. Manganese transport in via permease (no H+)
   Manganese [cytosol] => Manganese [periplasm]
   Genes: k141_63_114

222. Manganese (Mn+2) transport in via proton symport (periplasm)
   H+ [periplasm] + Manganese [periplasm] => H+ [cytosol] + Manganese [cytosol]
   Genes: k141_35_24 or k141_79_239
   Rhea 29007, 29008; MetaNetX MNXR101681

223. Protoheme transport via ABC system  periplasm to cytosol
   ATP [cytosol] + H2O [cytosol] + Protoheme [periplasm] => ADP [cytosol] + H+ [cytosol] + Protoheme [cytosol] + Phosphate [cytosol]
   Genes: k141_102_52 and k141_122_155

224. Protoheme transport via ABC system (periplasm), EC 3.6.3.41
   ATP [cytosol] + H2O [cytosol] + Protoheme [cytosol] => ADP [cytosol] + H+ [cytosol] + Protoheme [periplasm] + Phosphate [cytosol]
   Genes: k141_129_83
   Rhea 19261, 19262; MetaNetX MNXR102624

225. Spermidine transport via ABC system (periplasm), EC 3.6.3.31
   ATP [cytosol] + H2O [cytosol] + Spermidine [periplasm] => ADP [cytosol] + H+ [cytosol] + Phosphate [cytosol] + Spermidine [cytosol]
   Genes: k141_79_11 or (k141_79_11 and k141_79_12) or (k141_79_11 and k141_79_12 and k141_79_13)
   Rhea 29999, 30000; MetaNetX MNXR104494

226. Spermidine transport out via proton antiport (periplasm)
   H+ [periplasm] + Spermidine [cytosol] => H+ [cytosol] + Spermidine [periplasm]
   Rhea 28735, 28736; MetaNetX MNXR104497